Entner-Doudoroff pathway III (semi-phosphorylative) in Citrobacter portucalensis
Subsystem of Citrobacter_portucalensis_Metacyc (JunGeng/Microbiota-D3), a genome-scale metabolic model of Citrobacter portucalensis. It holds 5 reactions and 9 genes.

1. 2-keto-3-deoxygluconate kinase;2-dehydro-3-deoxygluconokinase;2-keto-3-deoxy-gluconate kinase;2-dehydro-3-deoxy-D-gluconate kinase;2-dehydro-3-deoxygluconate kinase, EC 2.7.1.178, 2.7.1.45
   2-dehydro-3-deoxy-D-gluconate + ATP -> 2-dehydro-3-deoxy-D-gluconate 6-phosphate + ADP + H+  (system)
   Genes: WP_079934325.1

2. 2-dehydro-3-deoxy-D-gluconate-6-phosphate aldolase;2-keto-3-deoxygluconate 6-phosphate aldolase;2-dehydro-3-deoxy-phosphogluconate aldolase;2-dehydro-3-deoxy-D-gluconate-6-phosphate D-glyceraldehyde-3-phosphate-lyase (pyruvate-forming), EC 4.1.2.55, 4.1.2.14
   2-dehydro-3-deoxy-D-gluconate 6-phosphate -> D-glyceraldehyde 3-phosphate + pyruvate  (system)
   Genes: kdgA [WP_003034901.1] or WP_032945420.1 or WP_071446755.1

3. 2,3-bisphosphoglycerate-independent phosphoglycerate mutase;2,3-bisphosphoglycerate-dependent phosphoglycerate mutase;cofactor-independent phosphoglycerate mutase, EC 5.4.2.12
   2-phospho-D-glycerate <-> 3-phospho-D-glycerate  (system)
   Genes: gpmB [WP_003019006.1] or WP_057066896.1

4. enolase;phosphoglycerate enolase;phosphopyruvate hydratase, EC 4.2.1.11
   2-phospho-D-glycerate <-> phosphoenolpyruvate + H2O  (system)
   Genes: eno [WP_003034129.1]

5. pyruvate kinase, EC 2.7.1.40
   ADP + phosphoenolpyruvate + H+ -> ATP + pyruvate  (system)
   Genes: pykF [WP_003029366.1] or pyk [WP_003034890.1]